A KEGG organism pathway
Organism: Yersinia pseudotuberculosis EP2/+ (Prokaryotes > Bacteria > Enterobacteria > Yersinia)
Derived from the reference map by orthology, which does not show that the pathway is active here.

[Reactions]
  L-Aspartate => 4-Phospho-L-aspartate. ATP + L-Aspartate <=> ADP + 4-Phospho-L-aspartate (R00480, EC 2.7.2.4). Catalysed by aspartate kinase: BZ20_2457; bifunctional aspartokinase / homoserine dehydrogenase 1: BZ20_1494; bifunctional aspartokinase / homoserine dehydrogenase 2: BZ20_2016.
  Sulfate => Adenylyl sulfate. ATP + Sulfate <=> Diphosphate + Adenylyl sulfate (R00529, EC 2.7.7.4). Catalysed by sulfate adenylyltransferase subunit 1: cysN (BZ20_1319); sulfate adenylyltransferase subunit 2: cysD (BZ20_1320).
  Pyruvate + L-Aspartate 4-semialdehyde => (2S,4S)-4-Hydroxy-2,3,4,5-tetrahydrodipicolinate. L-Aspartate 4-semialdehyde + Pyruvate <=> (2S,4S)-4-Hydroxy-2,3,4,5-tetrahydrodipicolinate + H2O (R10147, EC 4.3.3.7). Catalysed by 4-hydroxy-tetrahydrodipicolinate synthase: dapA (BZ20_3423).
  (2S,4S)-4-Hydroxy-2,3,4,5-tetrahydrodipicolinate => 2,3,4,5-Tetrahydrodipicolinate. 2,3,4,5-Tetrahydrodipicolinate + NAD+ + H2O <=> (2S,4S)-4-Hydroxy-2,3,4,5-tetrahydrodipicolinate + NADH + H+ (R04198, EC 1.17.1.8). Catalysed by 4-hydroxy-tetrahydrodipicolinate reductase: dapB (BZ20_1472).
  (2S,4S)-4-Hydroxy-2,3,4,5-tetrahydrodipicolinate => 2,3,4,5-Tetrahydrodipicolinate. 2,3,4,5-Tetrahydrodipicolinate + NADP+ + H2O <=> (2S,4S)-4-Hydroxy-2,3,4,5-tetrahydrodipicolinate + NADPH + H+ (R04199, EC 1.17.1.8). Catalysed by 4-hydroxy-tetrahydrodipicolinate reductase: dapB.

[Other genes on the map]
  asd (BZ20_2304): aspartate-semialdehyde dehydrogenase [K00133; EC 1.2.1.11]

Name of this pathway: Monobactam biosynthesis - Yersinia pseudotuberculosis EP2/+
KEGG pathway ypr00261
Class: Metabolism > Biosynthesis of other secondary metabolites
